Cardiolipin Biosynthesis CL(15:0/i-16:0/18:2(9Z,11Z)/19:0) (SMP0279542)

Organism: Mus musculus
Category: Metabolite Pathway / Metabolic

Summary:
Cardiolipin (CL) is an important component of the inner mitochondrial membrane where it constitutes about 20% of the total lipid composition. It is essential for the optimal function of numerous enzymes that are involved in mitochondrial energy metabolism (Wikipedia). Cardiolipin biosynthesis occurs mainly in the mitochondria, but there also exists an alternative synthesis route for CDP-diacylglycerol that takes place in the endoplasmic reticulum. This second route may supplement this pathway. All membrane-localized enzymes are coloured dark green in the image. First, dihydroxyacetone phosphate (or glycerone phosphate) from glycolysis is used by the cytosolic enzyme glycerol-3-phosphate dehydrogenase [NAD(+)] to synthesize sn-glycerol 3-phosphate. Second, the mitochondrial outer membrane enzyme glycerol-3-phosphate acyltransferase esterifies an acyl-group to the sn-1 position of sn-glycerol 3-phosphate to form 1-acyl-sn-glycerol 3-phosphate (lysophosphatidic acid or LPA). Third, the enzyme 1-acyl-sn-glycerol-3-phosphate acyltransferase converts LPA into phosphatidic acid (PA or 1,2-diacyl-sn-glycerol 3-phosphate) by esterifying an acyl-group to the sn-2 position of the glycerol backbone. PA is then transferred to the inner mitochondrial membrane to continue cardiolipin synthesis. Fourth, magnesium-dependent phosphatidate cytidylyltransferase catalyzes the conversion of PA into CDP-diacylglycerol. Fifth, CDP-diacylglycerol--glycerol-3-phosphate 3-phosphatidyltransferase synthesizes phosphatidylglycerophosphate (PGP). Sixth, phosphatidylglycerophosphatase and protein-tyrosine phosphatase dephosphorylates PGP to form phosphatidylglycerol (PG). Last, cardiolipin synthase catalyzes the synthesis of cardiolipin by transferring a phosphatidyl group from a second CDP-diacylglycerol to PG. It requires a divalent metal cation cofactor.

Reactions among these elements:
1. Dihydroxyacetone phosphate + NADH => Glycerol 3-phosphate + NAD; catalysed by Glycerol-3-phosphate dehydrogenase [NAD(+)], cytoplasmic (Gpd1)
2. Pentadecanoyl-CoA + Glycerol 3-phosphate => Coenzyme A + LysoPA(15:0/0:0); catalysed by Glycerol-3-phosphate acyltransferase (Gpam), glycerol-3-phosphate acyltransferase

Proteins:
Glycerol-3-phosphate dehydrogenase [NAD(+)], cytoplasmic (Gpd1, P13707); Glycerol-3-phosphate dehydrogenase [NAD(+)], cytoplasmic (Gpd1, Q5DTS5); 1-Acyl-sn-glycerol-3-phosphate acyltransferase epsilon (Agpat5, Q9D1E8); 1-acyl-sn-glycerol-3-phosphate acyltransferase epsilon (Agpat5, Q8CGN6); Phosphatidate cytidylyltransferase 2 (Cds2, Q99L43); Phosphatidate cytidylyltransferase 2 (Cds2, Q6NSU1); CDP-diacylglycerol--glycerol-3-phosphate 3-phosphatidyltransferase, mitochondrial (Pgs1, Q8BHF7); CDP-diacylglycerol--glycerol-3-phosphate 3-phosphatidyltransferase, mitochondrial (Pgs1, Q8R4R7); Phosphatidylglycerophosphatase and protein-tyrosine phosphatase 1 (Ptpmt1, Q66GT5); Phosphatidylglycerophosphatase and protein-tyrosine phosphatase 1 (Ptpmt1, Q9D622); Glycerol-3-phosphate acyltransferase

Genes in the diagram:
Gpam

Metabolites:
Coenzyme A; Cytidine monophosphate; Cytidine triphosphate; Dihydroxyacetone phosphate; Glycerol 3-phosphate; Hydrogen Ion; Isohexadecanoyl-CoA; LysoPA(15:0/0:0); NAD; NADH; Pentadecanoyl-CoA; PG(16:0/16:0); Phosphate; Pyrophosphate; Water

References:
PMID 3027100, PMID 3755721, PMID 3015943, PMID 1721057, PMID 16682971, PMID 16141072